A KEGG organism pathway
Organism: Bacillus rossius redtenbacheri (Eukaryotes > Animals > Insects > other Insecta)
The steps and any description are KEGG's general ones. This genome's genes are matched to them by orthology.

## Reaction sequence 1
1. beta-D-Glucose 6-phosphate <=> D-Glucono-1,5-lactone 6-phosphate. beta-D-Glucose 6-phosphate + NADP+ <=> D-Glucono-1,5-lactone 6-phosphate + NADPH + H+ (R02736, EC 1.1.1.363, 1.1.1.49). Catalysed by glucose-6-phosphate 1-dehydrogenase: Zw (134537902). Alternatively: beta-D-Glucose 6-phosphate + NAD+ <=> D-Glucono-1,5-lactone 6-phosphate + NADH + H+ (R10907, EC 1.1.1.363). Catalysed by glucose-6-phosphate 1-dehydrogenase: Zw.
2. D-Glucono-1,5-lactone 6-phosphate <=> 6-Phospho-D-gluconate. D-Glucono-1,5-lactone 6-phosphate + H2O <=> 6-Phospho-D-gluconate (R02035, EC 3.1.1.31). Catalysed by 6-phosphogluconolactonase: 134541083.
3. 6-Phospho-D-gluconate <=> D-Ribulose 5-phosphate. 6-Phospho-D-gluconate + NADP+ <=> D-Ribulose 5-phosphate + CO2 + NADPH + H+ (R01528, EC 1.1.1.44). Catalysed by 6-phosphogluconate dehydrogenase: Pgd (134541280). Alternatively: 6-Phospho-D-gluconate + NAD+ <=> D-Ribulose 5-phosphate + CO2 + NADH + H+ (R10221, EC 1.1.1.343). Catalysed by 6-phosphogluconate dehydrogenase: Pgd.
4. D-Ribulose 5-phosphate <=> D-Xylulose 5-phosphate (R01529, EC 5.1.3.1). Catalysed by ribulose-phosphate 3-epimerase: Rpe (134528439).
5. From the product of step 3: D-Ribulose 5-phosphate <=> D-Ribose 5-phosphate. D-Ribose 5-phosphate <=> D-Ribulose 5-phosphate (R01056, EC 5.3.1.6). Catalysed by ribose 5-phosphate isomerase A: Rpi (134535594).
6. D-Ribose 5-phosphate + D-Xylulose 5-phosphate <=> Sedoheptulose 7-phosphate + D-Glyceraldehyde 3-phosphate. Sedoheptulose 7-phosphate + D-Glyceraldehyde 3-phosphate <=> D-Ribose 5-phosphate + D-Xylulose 5-phosphate (R01641, EC 2.2.1.1). Catalysed by transketolase: 134528529.
7. Sedoheptulose 7-phosphate + D-Glyceraldehyde 3-phosphate <=> D-Erythrose 4-phosphate + D-Fructose 6-phosphate (R08575, EC 2.2.1.2). Catalysed by transaldolase: Taldo (134536743).
8. D-Erythrose 4-phosphate + D-Xylulose 5-phosphate <=> D-Fructose 6-phosphate + D-Glyceraldehyde 3-phosphate. D-Fructose 6-phosphate + D-Glyceraldehyde 3-phosphate <=> D-Erythrose 4-phosphate + D-Xylulose 5-phosphate (R01067, EC 2.2.1.1). Catalysed by transketolase: 134528529.
9. D-Fructose 6-phosphate <=> alpha-D-Glucose 6-phosphate. alpha-D-Glucose 6-phosphate <=> D-Fructose 6-phosphate (R13199, EC 5.3.1.9). Catalysed by glucose-6-phosphate isomerase: 134539324, 134539390, 134539691.
10. alpha-D-Glucose 6-phosphate <=> beta-D-Glucose 6-phosphate (R02739, EC 5.1.3.15, 5.3.1.9). Catalysed by glucose-6-phosphate 1-epimerase: 134540036; glucose-6-phosphate isomerase: 134539324, 134539390, 134539691.

## Reaction sequence 2 (genes listed for only part of it)
1. CO2 + D-Ribulose 1,5-bisphosphate <=> 3-Phospho-D-glycerate. Reaction R00024. No gene is listed for this step.
2. 3-Phospho-D-glycerate <=> 3-Phospho-D-glyceroyl phosphate. ATP + 3-Phospho-D-glycerate <=> ADP + 3-Phospho-D-glyceroyl phosphate (R01512, EC 2.7.2.3). Catalysed by phosphoglycerate kinase: Pgk (134538192).
3. 3-Phospho-D-glyceroyl phosphate <=> D-Glyceraldehyde 3-phosphate. D-Glyceraldehyde 3-phosphate + Orthophosphate + NAD+ <=> 3-Phospho-D-glyceroyl phosphate + NADH + H+ (R01061, EC 1.2.1.12). Catalysed by glyceraldehyde 3-phosphate dehydrogenase (phosphorylating): 134542921, 134542922.
4. D-Glyceraldehyde 3-phosphate <=> Glycerone phosphate (R01015, EC 5.3.1.1). Catalysed by triosephosphate isomerase (TIM): Tpi (134531943).
5. D-Glyceraldehyde 3-phosphate + Glycerone phosphate <=> D-Fructose 1,6-bisphosphate. D-Fructose 1,6-bisphosphate <=> Glycerone phosphate + D-Glyceraldehyde 3-phosphate (R01068, EC 4.1.2.13). Catalysed by fructose-bisphosphate aldolase, class I: 134529038, 134531010, 134537603.
6. D-Fructose 1,6-bisphosphate <=> D-Fructose 6-phosphate. D-Fructose 1,6-bisphosphate + H2O <=> D-Fructose 6-phosphate + Orthophosphate (R00762, EC 3.1.3.11). Catalysed by fructose-1,6-bisphosphatase I: fbp (134527316).
7. D-Fructose 6-phosphate + D-Glyceraldehyde 3-phosphate <=> D-Erythrose 4-phosphate + D-Xylulose 5-phosphate. Reaction R01067 (134528529), as in step 8 of reaction sequence 1.
8. D-Erythrose 4-phosphate + Glycerone phosphate <=> Sedoheptulose 1,7-bisphosphate. Sedoheptulose 1,7-bisphosphate <=> Glycerone phosphate + D-Erythrose 4-phosphate (R01829, EC 4.1.2.13). Catalysed by fructose-bisphosphate aldolase, class I: 134529038, 134531010, 134537603.
9. From the product of step 7: D-Erythrose 4-phosphate + D-Fructose 6-phosphate <=> Sedoheptulose 7-phosphate + D-Glyceraldehyde 3-phosphate. Reaction R08575 (Taldo), as in step 7 of reaction sequence 1.
10. From the product of step 8: Sedoheptulose 1,7-bisphosphate <=> Sedoheptulose 7-phosphate. Reaction R01845. No gene is listed for this step.
11. Sedoheptulose 7-phosphate + D-Glyceraldehyde 3-phosphate <=> D-Ribose 5-phosphate + D-Xylulose 5-phosphate. Reaction R01641 (134528529), as in step 6 of reaction sequence 1.
12. D-Ribose 5-phosphate <=> D-Ribulose 5-phosphate. Reaction R01056 (Rpi), as in step 5 of reaction sequence 1.
13. From the product of step 11: D-Xylulose 5-phosphate <=> D-Ribulose 5-phosphate. Reaction R01529 (Rpe), as in step 4 of reaction sequence 1.
14. D-Ribulose 5-phosphate <=> D-Ribulose 1,5-bisphosphate. Reaction R01523. No gene is listed for this step.

## Further reactions
  Acetyl-CoA <=> Malonyl-CoA. ATP + Acetyl-CoA + HCO3- <=> ADP + Orthophosphate + Malonyl-CoA (R00742, EC 6.4.1.2). Catalysed by acetyl-CoA carboxylase / biotin carboxylase 1: ACC (134539336).
  3-Hydroxypropionyl-CoA <=> Propenoyl-CoA. 3-Hydroxypropionyl-CoA <=> Propenoyl-CoA + H2O (R03045, EC 4.2.1.17). Catalysed by enoyl-CoA hydratase / long-chain 3-hydroxyacyl-CoA dehydrogenase: Mtpalpha (134540537).
  Propanoyl-CoA <=> (S)-Methylmalonyl-CoA. ATP + Propanoyl-CoA + HCO3- <=> ADP + Orthophosphate + (S)-Methylmalonyl-CoA (R01859, EC 6.4.1.3). Catalysed by propionyl-CoA carboxylase alpha subunit: 134546354; propionyl-CoA carboxylase beta subunit: 134534212.
  Succinate <=> Fumarate. Quinone + Succinate <=> Hydroquinone + Fumarate (R02164, EC 1.3.5.1). Catalysed by succinate dehydrogenase (ubiquinone) flavoprotein subunit: SdhA (134543166); succinate dehydrogenase (ubiquinone) iron-sulfur subunit: SdhB (134536963); succinate dehydrogenase (ubiquinone) cytochrome b560 subunit: SdhC (134541589).
  Fumarate <=> (S)-Malate. (S)-Malate <=> Fumarate + H2O (R01082, EC 4.2.1.2). Catalysed by fumarate hydratase, class II: 134540056.
  Crotonoyl-CoA <=> (S)-3-Hydroxybutanoyl-CoA. (S)-3-Hydroxybutanoyl-CoA <=> Crotonoyl-CoA + H2O (R03026, EC 4.2.1.17). Catalysed by enoyl-CoA hydratase / long-chain 3-hydroxyacyl-CoA dehydrogenase: Mtpalpha.
  (S)-3-Hydroxybutanoyl-CoA <=> Acetoacetyl-CoA. (S)-3-Hydroxybutanoyl-CoA + NAD+ <=> Acetoacetyl-CoA + NADH + H+ (R01975, EC 1.1.1.35). Catalysed by 3-hydroxyacyl-CoA dehydrogenase: 134531662.
  Acetoacetyl-CoA <=> Acetyl-CoA. 2 Acetyl-CoA <=> CoA + Acetoacetyl-CoA (R00238, EC 2.3.1.9). Catalysed by acetyl-CoA C-acetyltransferase: Acat2 (134537251), Acat1 (134537543).
  Pyruvate <=> Oxaloacetate. ATP + Pyruvate + HCO3- <=> ADP + Orthophosphate + Oxaloacetate (R00344, EC 6.4.1.1). Catalysed by pyruvate carboxylase: PCB (134528254).
  Oxaloacetate <=> (S)-Malate. (S)-Malate + NAD+ <=> Oxaloacetate + NADH + H+ (R00342, EC 1.1.1.37). Catalysed by malate dehydrogenase: 134530120, Mdh1 (134541230); malate dehydrogenase: Mdh2 (134529755).
  2-Oxoglutarate <=> Isocitrate. Isocitrate + NADP+ <=> 2-Oxoglutarate + CO2 + NADPH + H+ (R00267, EC 1.1.1.42). Catalysed by isocitrate dehydrogenase: Idh (134532081), 134537923.
  Isocitrate <=> cis-Aconitate. Isocitrate <=> cis-Aconitate + H2O (R01900, EC 4.2.1.3). Catalysed by aconitate hydratase: 134536325, 134537644.
  cis-Aconitate <=> Citrate. Citrate <=> cis-Aconitate + H2O (R01325, EC 4.2.1.3). Catalysed by aconitate hydratase: 134536325, 134537644.
  Citrate <=> Acetyl-CoA. ATP + Citrate + CoA <=> ADP + Orthophosphate + Acetyl-CoA + Oxaloacetate (R00352, EC 2.3.3.8). Catalysed by ATP citrate (pro-S)-lyase: ATPCL (134529309).
  Oxaloacetate + Acetyl-CoA <=> Citrate. Citrate + CoA <=> Acetyl-CoA + H2O + Oxaloacetate (R00351, EC 2.3.3.1). Catalysed by citrate synthase: kdn (134536113).
  Isocitrate <=> Oxalosuccinate. Isocitrate + NADP+ <=> Oxalosuccinate + NADPH + H+ (R01899, EC 1.1.1.42). Catalysed by isocitrate dehydrogenase: Idh, 134537923.
  Oxalosuccinate <=> 2-Oxoglutarate. Oxalosuccinate <=> 2-Oxoglutarate + CO2 (R00268, EC 1.1.1.42). Catalysed by isocitrate dehydrogenase: Idh, 134537923.
  2-Oxoglutarate <=> L-Glutamate. L-Glutamate + NADP+ + H2O <=> 2-Oxoglutarate + Ammonia + NADPH + H+ (R00248, EC 1.4.1.3). Catalysed by glutamate dehydrogenase (NAD(P)+): Gdh (134543144).
  Glutaryl-CoA <=> Crotonoyl-CoA. Glutaryl-CoA + Electron-transferring flavoprotein <=> Crotonoyl-CoA + Reduced electron-transferring flavoprotein + CO2 (R02488, EC 1.3.8.6). Catalysed by glutaryl-CoA dehydrogenase: 134538285.
  Glycine <=> L-Serine. 5,10-Methylenetetrahydrofolate + Glycine + H2O <=> Tetrahydrofolate + L-Serine (R00945, EC 2.1.2.1). Catalysed by glycine hydroxymethyltransferase: Shmt (134535427).
  L-Serine <=> Hydroxypyruvate. L-Serine + Glyoxylate <=> Hydroxypyruvate + Glycine (R00588, EC 2.6.1.45). Catalysed by alanine-glyoxylate transaminase / serine-glyoxylate transaminase / serine-pyruvate transaminase: Agxt (134537092).
  Hydroxypyruvate <=> D-Glycerate. D-Glycerate + NAD+ <=> Hydroxypyruvate + NADH + H+ (R01388, EC 1.1.1.81). Catalysed by glyoxylate/hydroxypyruvate reductase: 134542687.
  D-Glycerate <=> 2-Phospho-D-glycerate. D-Glycerate + ATP <=> 2-Phospho-D-glycerate + ADP (R08572, EC 2.7.1.165). Catalysed by glycerate 2-kinase: 134541990.
  2-Phospho-D-glycerate <=> Phosphoenolpyruvate. 2-Phospho-D-glycerate <=> Phosphoenolpyruvate + H2O (R00658, EC 4.2.1.11). Catalysed by enolase 1/2/3: Eno (134534105).
  5-Carboxy-2-pentenoyl-CoA <=> (3S)-3-Hydroxyadipyl-CoA. 5-Carboxy-2-pentenoyl-CoA + H2O <=> (3S)-3-Hydroxyadipyl-CoA (R06942, EC 4.2.1.17). Catalysed by enoyl-CoA hydratase / long-chain 3-hydroxyacyl-CoA dehydrogenase: Mtpalpha.
  (3S)-3-Hydroxyadipyl-CoA <=> 3-Oxoadipyl-CoA. (3S)-3-Hydroxyadipyl-CoA + NAD+ <=> 3-Oxoadipyl-CoA + NADH + H+ (R06941, EC 1.1.1.35). Catalysed by 3-hydroxyacyl-CoA dehydrogenase: 134531662.
  Oxaloacetate <=> L-Aspartate. L-Aspartate + 2-Oxoglutarate <=> Oxaloacetate + L-Glutamate (R00355, EC 2.6.1.1). Catalysed by aspartate aminotransferase, cytoplasmic: Got1 (134539030), 134540834; aspartate aminotransferase, mitochondrial: Got2 (134530742).
  Pyruvate <=> L-Alanine. L-Alanine + 2-Oxoglutarate <=> Pyruvate + L-Glutamate (R00258, EC 2.6.1.2). Catalysed by alanine transaminase: 134537939.
  Acetate <=> Acetyl-CoA. ATP + Acetate + CoA <=> AMP + Diphosphate + Acetyl-CoA (R00235, EC 6.2.1.1). Catalysed by acetyl-CoA synthetase: AcCoAS (134541317).
  Formate + Tetrahydrofolate <=> 10-Formyltetrahydrofolate. Tetrahydrofolate + Formate + ATP <=> ADP + Orthophosphate + 10-Formyltetrahydrofolate (R00943, EC 6.3.4.3). Catalysed by methylenetetrahydrofolate dehydrogenase (NADP+) / methenyltetrahydrofolate cyclohydrolase / formyltetrahydrofolate synthetase: pug (134538356).
  10-Formyltetrahydrofolate <=> 5,10-Methenyltetrahydrofolate. 5,10-Methenyltetrahydrofolate + H2O <=> 10-Formyltetrahydrofolate + H+ (R01655, EC 3.5.4.9). Catalysed by methylenetetrahydrofolate dehydrogenase (NADP+) / methenyltetrahydrofolate cyclohydrolase / formyltetrahydrofolate synthetase: pug.
  5,10-Methenyltetrahydrofolate <=> 5,10-Methylenetetrahydrofolate. 5,10-Methylenetetrahydrofolate + NADP+ <=> 5,10-Methenyltetrahydrofolate + NADPH (R01220, EC 1.5.1.5). Catalysed by methylenetetrahydrofolate dehydrogenase (NADP+) / methenyltetrahydrofolate cyclohydrolase / formyltetrahydrofolate synthetase: pug.
  (2R)-3-Sulfolactate <=> 3-Sulfopyruvate. (2R)-3-Sulfolactate + NAD+ <=> 3-Sulfopyruvate + NADH + H+ (R07136, EC 1.1.1.37). Catalysed by malate dehydrogenase: 134530120, Mdh1; malate dehydrogenase: Mdh2.
  3-Oxopropanoate <=> Acetyl-CoA. 3-Oxopropanoate + CoA + NAD+ <=> Acetyl-CoA + CO2 + NADH + H+ (R00705, EC 1.2.1.18, 1.2.1.27). Catalysed by malonate-semialdehyde dehydrogenase (acetylating) / methylmalonate-semialdehyde dehydrogenase: 134534359.
  3-Oxopropanoate <=> Acetyl-CoA. 3-Oxopropanoate + CoA + NADP+ <=> Acetyl-CoA + CO2 + NADPH + H+ (R00706, EC 1.2.1.18). Catalysed by malonate-semialdehyde dehydrogenase (acetylating) / methylmalonate-semialdehyde dehydrogenase: 134534359.
  Glycerone <=> Glycerone phosphate. ATP + Glycerone <=> ADP + Glycerone phosphate (R01011, EC 2.7.1.29). Catalysed by triose/dihydroxyacetone kinase / FAD-AMP lyase (cyclizing): 134534203.
  D-Fructose 6-phosphate <=> D-Fructose 1,6-bisphosphate. ATP + D-Fructose 6-phosphate <=> ADP + D-Fructose 1,6-bisphosphate (R00756, EC 2.7.1.11). Catalysed by 6-phosphofructokinase 1: Pfk (134529313), 134542640.
  (S)-Malate <=> Pyruvate + CO2. (S)-Malate + NADP+ <=> Pyruvate + CO2 + NADPH + H+ (R00216, EC 1.1.1.40). Catalysed by malate dehydrogenase (oxaloacetate-decarboxylating)(NADP+): 134542962, 134543239.
  Sulfate <=> Adenylyl sulfate. ATP + Sulfate <=> Diphosphate + Adenylyl sulfate (R00529, EC 2.7.7.4). Catalysed by 3'-phosphoadenosine 5'-phosphosulfate synthase: Papss (134534086).
  Adenylyl sulfate <=> 3'-Phosphoadenylyl sulfate. ATP + Adenylyl sulfate <=> ADP + 3'-Phosphoadenylyl sulfate (R00509, EC 2.7.1.25). Catalysed by 3'-phosphoadenosine 5'-phosphosulfate synthase: Papss.
  Acetaldehyde <=> Acetate. Acetaldehyde + NAD+ + H2O <=> Acetate + NADH + H+ (R00710, EC 1.2.1.3). Catalysed by aldehyde dehydrogenase (NAD+): 134528358, 134531871, 134533044, Aldh (134537608); aldehyde dehydrogenase family 7 member A1: Aldh7A1 (134530183).
  Acetaldehyde <=> Acetate. Acetaldehyde + NADP+ + H2O <=> Acetate + NADPH + H+ (R00711, EC 1.2.1.5). Catalysed by aldehyde dehydrogenase (NAD(P)+): Aldh-III (134542173).
  Glycolate <=> Glyoxylate. Glycolate + NADP+ <=> Glyoxylate + NADPH + H+ (R00465, EC 1.1.1.79). Catalysed by glyoxylate/hydroxypyruvate reductase: 134542687.
  Glycolate <=> Glyoxylate. Glycolate + Oxygen <=> Glyoxylate + Hydrogen peroxide (R00475, EC 1.1.3.15). Catalysed by (S)-2-hydroxy-acid oxidase: 134532051, 134532052, 134538160.
  Succinate <=> Succinyl-CoA. ITP + Succinate + CoA <=> IDP + Orthophosphate + Succinyl-CoA (R00727, EC 6.2.1.4). Catalysed by succinyl-CoA synthetase alpha subunit: Scsalpha1 (134536011); succinyl-CoA synthetase beta subunit: ScsbetaG (134529715), ScsbetaA (134531961).
  Fumarate + Acetoacetate <=> 4-Fumarylacetoacetate. Acetoacetate + Fumarate <=> 4-Fumarylacetoacetate + H2O (R01364, EC 3.7.1.2). Catalysed by fumarylacetoacetase: Faa (134533066).
  Pyruvate <=> Phosphoenolpyruvate. ATP + Pyruvate <=> ADP + Phosphoenolpyruvate (R00200, EC 2.7.1.40). Catalysed by pyruvate kinase: 134527782, 134535495.
  Phosphoenolpyruvate <=> 3-Phosphonopyruvate (R00661, EC 5.4.2.9). Catalysed by phosphoenolpyruvate phosphomutase: 134530248.
  3-Phosphonopyruvate <=> Phosphonoacetaldehyde. 3-Phosphonopyruvate <=> Phosphonoacetaldehyde + CO2 (R04053, EC 4.1.1.82). Catalysed by phosphonopyruvate decarboxylase: 134540720.
  Pyruvate <=> Acetyl-CoA. Pyruvate + CoA + NAD+ <=> Acetyl-CoA + CO2 + NADH + H+ (R00209, EC 1.2.1.104). Catalysed by pyruvate dehydrogenase E1 component subunit alpha: 134528521; pyruvate dehydrogenase E1 component subunit beta: Pdhb (134529615); dihydrolipoyl dehydrogenase: 134533851; pyruvate dehydrogenase E2 component (dihydrolipoyllysine-residue acetyltransferase): muc (134534976), 134540534.
  Succinate semialdehyde <=> Succinate. Succinate semialdehyde + NAD+ + H2O <=> Succinate + NADH + H+ (R00713, EC 1.2.1.24). Catalysed by succinate-semialdehyde dehydrogenase: 134541484, 134541596.
  Oxaloacetate <=> Phosphoenolpyruvate. GTP + Oxaloacetate <=> GDP + Phosphoenolpyruvate + CO2 (R00431, EC 4.1.1.32). Catalysed by phosphoenolpyruvate carboxykinase (GTP): 134528540.
  Oxaloacetate <=> Phosphoenolpyruvate. ITP + Oxaloacetate <=> IDP + Phosphoenolpyruvate + CO2 (R00726, EC 4.1.1.32). Catalysed by phosphoenolpyruvate carboxykinase (GTP): 134528540.
  L-Glutamate <=> L-Glutamine. 2 L-Glutamate + NAD+ <=> L-Glutamine + 2-Oxoglutarate + NADH + H+ (R00093, EC 1.4.1.14). Catalysed by glutamate synthase (NADH): 134529642.
  L-Glutamate <=> 2-Oxoglutarate. L-Glutamate + NAD+ + H2O <=> 2-Oxoglutarate + Ammonia + NADH + H+ (R00243, EC 1.4.1.3). Catalysed by glutamate dehydrogenase (NAD(P)+): Gdh.
  2-Oxoglutarate <=> Succinyl-CoA. 2-Oxoglutarate + CoA + NAD+ <=> Succinyl-CoA + CO2 + NADH + H+ (R08549, EC 1.2.1.105). Catalysed by 2-oxoglutarate dehydrogenase E1 component: Nc73EF (134534148); dihydrolipoyl dehydrogenase: 134533851; 2-oxoglutarate dehydrogenase E2 component (dihydrolipoamide succinyltransferase): 134535901.
  L-Glutamate <=> 4-Aminobutanoate. L-Glutamate <=> 4-Aminobutanoate + CO2 (R00261, EC 4.1.1.15). Catalysed by glutamate decarboxylase: Gad1 (134539438).
  4-Aminobutanoate <=> Succinate semialdehyde. 4-Aminobutanoate + 2-Oxoglutarate <=> Succinate semialdehyde + L-Glutamate (R01648, EC 2.6.1.19). Catalysed by 4-aminobutyrate aminotransferase / (S)-3-amino-2-methylpropionate transaminase: Gabat (134540261).
  L-Glutamate <=> L-Glutamyl-tRNA(Glu). tRNA(Glu) + L-Glutamate + ATP <=> L-Glutamyl-tRNA(Glu) + Diphosphate + AMP (R05578, EC 6.1.1.17). Catalysed by glutamyl-tRNA synthetase: GluRS-m (134537716); bifunctional glutamyl/prolyl-tRNA synthetase: GluProRS (134530192).
  5-Aminolevulinate <=> Porphobilinogen. 2 5-Aminolevulinate <=> Porphobilinogen + 2 H2O (R00036, EC 4.2.1.24). Catalysed by porphobilinogen synthase: 134537583.
  Porphobilinogen <=> Hydroxymethylbilane. 4 Porphobilinogen + H2O <=> Hydroxymethylbilane + 4 Ammonia (R00084, EC 2.5.1.61). Catalysed by hydroxymethylbilane synthase: l(3)02640 (134541491).
  Hydroxymethylbilane <=> Uroporphyrinogen III. Hydroxymethylbilane <=> Uroporphyrinogen III + H2O (R03165, EC 4.2.1.75). Catalysed by uroporphyrinogen-III synthase: 134538828.
  Isocitrate <=> 2-Oxoglutarate. Isocitrate + NAD+ <=> 2-Oxoglutarate + CO2 + NADH + H+ (R00709, EC 1.1.1.41). Catalysed by isocitrate dehydrogenase (NAD+): 134529586, Idh3a (134531023), Idh3b (134539319).
  3-Phospho-D-glycerate <=> 3-Phosphonooxypyruvate. 3-Phospho-D-glycerate + NAD+ <=> 3-Phosphonooxypyruvate + NADH + H+ (R01513, EC 1.1.1.95). Catalysed by D-3-phosphoglycerate dehydrogenase / 2-oxoglutarate reductase: 134542475.
  D-Ribose 5-phosphate <=> 5-Phospho-alpha-D-ribose 1-diphosphate. ATP + D-Ribose 5-phosphate <=> AMP + 5-Phospho-alpha-D-ribose 1-diphosphate (R01049, EC 2.7.6.1). Catalysed by ribose-phosphate pyrophosphokinase: Prps (134539334).
  L-2-Aminoadipate 6-semialdehyde <=> L-2-Aminoadipate. L-2-Aminoadipate 6-semialdehyde + NAD+ + H2O <=> L-2-Aminoadipate + NADH + H+ (R03102, EC 1.2.1.31). Catalysed by aldehyde dehydrogenase family 7 member A1: Aldh7A1.
  L-2-Aminoadipate 6-semialdehyde <=> L-2-Aminoadipate. L-2-Aminoadipate 6-semialdehyde + NADP+ + H2O <=> L-2-Aminoadipate + NADPH + H+ (R03103, EC 1.2.1.31). Catalysed by aldehyde dehydrogenase family 7 member A1: Aldh7A1.
  L-Serine <=> 5,10-Methylenetetrahydromethanopterin. L-Serine + 5,6,7,8-Tetrahydromethanopterin <=> 5,10-Methylenetetrahydromethanopterin + Glycine + H2O (R09099, EC 2.1.2.1). Catalysed by glycine hydroxymethyltransferase: Shmt.
  2-Phospho-D-glycerate <=> 3-Phospho-D-glycerate (R01518, EC 5.4.2.11). Catalysed by 2,3-bisphosphoglycerate-dependent phosphoglycerate mutase: 134534467, 134534468, 134542269.
  alpha-D-Glucose 6-phosphate <=> beta-D-Fructose 6-phosphate (R02740, EC 5.3.1.9). Catalysed by glucose-6-phosphate isomerase: 134539324, 134539390, 134539691.
  Homogentisate <=> 4-Maleylacetoacetate. Homogentisate + Oxygen <=> 4-Maleylacetoacetate (R02519, EC 1.13.11.5). Catalysed by homogentisate 1,2-dioxygenase: hgo (134542586).
  4-Maleylacetoacetate <=> 4-Fumarylacetoacetate (R03181, EC 5.2.1.2). Catalysed by maleylacetoacetate isomerase: 134538355.
  3-Fumarylpyruvate <=> Fumarate + Pyruvate. 3-Fumarylpyruvate + H2O <=> Fumarate + Pyruvate (R01085, EC 3.7.1.5). Catalysed by acylpyruvate hydrolase: 134538228, 134538344.
  S-(Hydroxymethyl)glutathione <=> S-Formylglutathione. S-(Hydroxymethyl)glutathione + NAD+ <=> S-Formylglutathione + NADH + H+ (R06983, EC 1.1.1.284). Catalysed by S-(hydroxymethyl)glutathione dehydrogenase / alcohol dehydrogenase: Fdh (134539717).
  S-Formylglutathione <=> Formate. S-Formylglutathione + H2O <=> Formate + Glutathione (R00527, EC 3.1.2.12). Catalysed by S-formylglutathione hydrolase: 134531791.
  Xanthine <=> Urate. Xanthine + NAD+ + H2O <=> Urate + NADH + H+ (R02103, EC 1.17.1.4). Catalysed by xanthine dehydrogenase/oxidase: 134527771, 134528362, 134532557, ry (134541170), 134541171.
  Urate <=> 5-Hydroxyisourate. Urate + Oxygen + H2O <=> 5-Hydroxyisourate + Hydrogen peroxide (R02106, EC 1.7.3.3). Catalysed by urate oxidase: Uro (134546357).
  (S)-Allantoin <=> Allantoate. (S)-Allantoin + H2O <=> Allantoate (R02425, EC 3.5.2.5). Catalysed by allantoinase: 134538838.
  Allantoate <=> (S)-Ureidoglycolate + Urea. Allantoate + H2O <=> (S)-Ureidoglycolate + Urea (R02422, EC 3.5.3.4). Catalysed by allantoicase: 134534232.
  Ammonia <=> L-Glutamine. ATP + L-Glutamate + Ammonia <=> ADP + Orthophosphate + L-Glutamine (R00253, EC 6.3.1.2). Catalysed by glutamine synthetase: Gs2 (134527233).
  1,3,7-Trimethyluric acid <=> 3,6,8-Trimethylallantoin. 1,3,7-Trimethyluric acid + Oxygen + 2 H2O <=> 3,6,8-Trimethylallantoin + CO2 + Hydrogen peroxide (R07981, EC 1.7.3.3). Catalysed by urate oxidase: Uro.
  3'-Phosphoadenylyl sulfate <=> Adenylyl sulfate. 3'-Phosphoadenylyl sulfate + H2O <=> Adenylyl sulfate + Orthophosphate (R00508, EC 3.1.3.7). Catalysed by 3'(2'), 5'-bisphosphate nucleotidase: 134536029; Golgi-resident PAP phosphatase: 134541340.
  Sulfite <=> Sulfate. Sulfite + Oxygen + H2O <=> Sulfate + Hydrogen peroxide (R00533, EC 1.8.3.1). Catalysed by sulfite oxidase: shop (134530983).
  Hydrogen sulfide <=> S-Sulfanylglutathione. Hydrogen sulfide + Glutathione + Quinone <=> S-Sulfanylglutathione + Hydroquinone (R11929, EC 1.8.5.8). Catalysed by eukaryotic sulfide quinone oxidoreductase: Sqor (134534330).
  S-Sulfanylglutathione <=> Sulfite. S-Sulfanylglutathione + Oxygen + H2O <=> Glutathione + Sulfite (R08678, EC 1.13.11.18). Catalysed by sulfur dioxygenase: 134531541.
  Methanethiol <=> Hydrogen sulfide. Methanethiol + Oxygen + H2O <=> Hydrogen sulfide + Formaldehyde + Hydrogen peroxide (R01851, EC 1.8.3.4). Catalysed by methanethiol oxidase: 134538394.
  D-Glucose 1-phosphate <=> UDP-glucose. UTP + D-Glucose 1-phosphate <=> Diphosphate + UDP-glucose (R00289, EC 2.7.7.9). Catalysed by UTP--glucose-1-phosphate uridylyltransferase: UGP (134537360).
  UDP-glucose <=> UDP-glucuronate. UDP-glucose + H2O + 2 NAD+ <=> UDP-glucuronate + 2 NADH + 2 H+ (R00286, EC 1.1.1.22). Catalysed by UDPglucose 6-dehydrogenase: sgl (134540664).
  O-Phospho-L-serine <=> L-Serine. O-Phospho-L-serine + H2O <=> L-Serine + Orthophosphate (R00582, EC 3.1.3.3). Catalysed by phosphoserine phosphatase: aay (134530892).
  Ethanol <=> Acetaldehyde. Ethanol + NADP+ <=> Acetaldehyde + NADPH + H+ (R00746, EC 1.1.1.2). Catalysed by alcohol dehydrogenase (NADP+): 134530058, 134530172, 134531103, 134531491, 134531618, 134531748, 134532067, 134535980, 134536016, 134536017.
  Ethanol <=> Acetaldehyde. Ethanol + NAD+ <=> Acetaldehyde + NADH + H+ (R00754, EC 1.1.1.1). Catalysed by S-(hydroxymethyl)glutathione dehydrogenase / alcohol dehydrogenase: Fdh.
  D-Fructose <=> D-Fructose 1-phosphate. ATP + D-Fructose <=> ADP + D-Fructose 1-phosphate (R00866, EC 2.7.1.3). Catalysed by ketohexokinase: 134532683, 134535114, 134538069, 134539906.
  D-Fructose 1-phosphate <=> Glycerone phosphate. D-Fructose 1-phosphate <=> Glycerone phosphate + D-Glyceraldehyde (R02568, EC 4.1.2.13). Catalysed by fructose-bisphosphate aldolase, class I: 134529038, 134531010, 134537603.
  alpha-D-Glucose <=> beta-D-Glucose (R01602, EC 5.1.3.3). Catalysed by aldose 1-epimerase: 134529855, 134535357, 134538360.
  D-Glucono-1,5-lactone <=> D-Gluconic acid. D-Glucono-1,5-lactone + H2O <=> D-Gluconic acid (R01519, EC 3.1.1.17). Catalysed by gluconolactonase: 134535400, 134535588, 134542004, 134542009, 134542312.
  beta-D-Glucose <=> beta-D-Glucose 6-phosphate. ATP + beta-D-Glucose <=> ADP + beta-D-Glucose 6-phosphate (R01600, EC 2.7.1.1). Catalysed by hexokinase: Hex-A (134530369), 134539237.
  beta-D-Glucose <=> beta-D-Glucose 6-phosphate. beta-D-Glucose + ADP <=> beta-D-Glucose 6-phosphate + AMP (R09086, EC 2.7.1.147). Catalysed by ADP-dependent glucokinase: 134533045.
  alpha-D-Glucose <=> alpha-D-Glucose 6-phosphate. ATP + alpha-D-Glucose <=> ADP + alpha-D-Glucose 6-phosphate (R01786, EC 2.7.1.1). Catalysed by hexokinase: Hex-A, 134539237.
  alpha-D-Glucose <=> alpha-D-Glucose 6-phosphate. alpha-D-Glucose + ADP <=> alpha-D-Glucose 6-phosphate + AMP (R09085, EC 2.7.1.147). Catalysed by ADP-dependent glucokinase: 134533045.
  D-Glucose 1-phosphate <=> alpha-D-Glucose 6-phosphate (R00959, EC 5.4.2.2). Catalysed by phosphoglucomutase: Pgm1 (134536237); phosphoglucomutase / phosphopentomutase: Pgm2a (134541468).
  Butanoyl-CoA <=> Crotonoyl-CoA. Butanoyl-CoA + FAD <=> FADH2 + Crotonoyl-CoA (R01175, EC 1.3.8.1). Catalysed by butyryl-CoA dehydrogenase: 134529576, Arc42 (134537488).
  myo-Inositol <=> 2,4,6/3,5-Pentahydroxycyclohexanone. myo-Inositol + NAD+ <=> 2,4,6/3,5-Pentahydroxycyclohexanone + NADH + H+ (R01183, EC 1.1.1.18). Catalysed by myo-inositol 2-dehydrogenase / D-chiro-inositol 1-dehydrogenase: 134531905, 134531907.
  Benzoyl phosphate <=> Benzoate. Benzoyl phosphate + H2O <=> Benzoate + Orthophosphate (R01421, EC 3.6.1.7). Catalysed by acylphosphatase: 134530337, 134542071.
  Pyridoxamine <=> Pyridoxal. Pyridoxamine + H2O + Oxygen <=> Pyridoxal + Ammonia + Hydrogen peroxide (R01710, EC 1.4.3.5). Catalysed by pyridoxamine 5'-phosphate oxidase: 134530555, sgll (134534160).
  Pyridoxine <=> Pyridoxal. Pyridoxine + Oxygen <=> Pyridoxal + Hydrogen peroxide (R01711, EC 1.4.3.5). Catalysed by pyridoxamine 5'-phosphate oxidase: 134530555, sgll.
  L-Threonine <=> Glycine. L-Threonine <=> Glycine + Acetaldehyde (R00751, EC 4.1.2.48). Catalysed by threonine aldolase: 134537610.
  Pectate <=> Digalacturonate. Pectate + H2O <=> Digalacturonate + Pectate (R02360, EC 3.2.1.15). Catalysed by polygalacturonase: 134538851, 134539093.
  Digalacturonate <=> D-Galacturonate. Digalacturonate + H2O <=> 2 D-Galacturonate (R07413, EC 3.2.1.67). Catalysed by galacturan 1,4-alpha-galacturonidase: 134532117.
  (S)-Lactate <=> Pyruvate. (S)-Lactate + NAD+ <=> Pyruvate + NADH + H+ (R00703, EC 1.1.1.27). Catalysed by L-lactate dehydrogenase: 134529489, 134529500, 134535738, 134546160, 134546162.
  epsilon-Caprolactone <=> 6-Hydroxyhexanoic acid. epsilon-Caprolactone + H2O <=> 6-Hydroxyhexanoic acid (R03751, EC 3.1.1.17). Catalysed by gluconolactonase: 134535400, 134535588, 134542004, 134542009, 134542312.
  6-Hydroxyhexanoic acid <=> Adipate semialdehyde. 6-Hydroxyhexanoic acid + NADP+ <=> Adipate semialdehyde + NADPH + H+ (R05231, EC 1.1.1.2). Catalysed by alcohol dehydrogenase (NADP+): 134530058, 134530172, 134531103, 134531491, 134531618, 134531748, 134532067, 134535980, 134536016, 134536017.
  3-Hydroxy-3-(4-methylpent-3-en-1-yl)glutaryl-CoA <=> 7-Methyl-3-oxo-6-octenoyl-CoA. 3-Hydroxy-3-(4-methylpent-3-en-1-yl)glutaryl-CoA <=> 7-Methyl-3-oxo-6-octenoyl-CoA + Acetate (R08090, EC 4.1.3.4). Catalysed by hydroxymethylglutaryl-CoA lyase: 134541793.
  3-Hydroxy-5-methylhex-4-enoyl-CoA <=> 5-Methyl-3-oxo-4-hexenoyl-CoA. 3-Hydroxy-5-methylhex-4-enoyl-CoA + NAD+ <=> 5-Methyl-3-oxo-4-hexenoyl-CoA + NADH + H+ (R08094, EC 1.1.1.35). Catalysed by 3-hydroxyacyl-CoA dehydrogenase: 134531662.
  O-Phospho-L-serine <=> 3-Phosphonooxypyruvate. O-Phospho-L-serine + 2-Oxoglutarate <=> 3-Phosphonooxypyruvate + L-Glutamate (R04173, EC 2.6.1.52). Catalysed by phosphoserine aminotransferase: 134527780.
  Chloroacetaldehyde <=> Chloroacetic acid. Chloroacetaldehyde + NAD+ + H2O <=> Chloroacetic acid + NADH + H+ (R05286, EC 1.2.1.3). Catalysed by aldehyde dehydrogenase (NAD+): 134528358, 134531871, 134533044, Aldh.
  trans-3-Chloro-2-propene-1-ol <=> trans-3-Chloroallyl aldehyde. trans-3-Chloro-2-propene-1-ol + NAD+ <=> trans-3-Chloroallyl aldehyde + NADH + H+ (R05233, EC 1.1.1.1). Catalysed by S-(hydroxymethyl)glutathione dehydrogenase / alcohol dehydrogenase: Fdh.
  trans-3-Chloroallyl aldehyde <=> trans-3-Chloroacrylic acid. trans-3-Chloroallyl aldehyde + H2O <=> trans-3-Chloroacrylic acid + 2 H+ (R05237, EC 1.2.1.3). Catalysed by aldehyde dehydrogenase (NAD+): 134528358, 134531871, 134533044, Aldh.
  cis-3-Chloro-2-propene-1-ol <=> cis-3-Chloroallyl aldehyde. cis-3-Chloro-2-propene-1-ol + NAD+ <=> cis-3-Chloroallyl aldehyde + NADH + H+ (R05234, EC 1.1.1.1). Catalysed by S-(hydroxymethyl)glutathione dehydrogenase / alcohol dehydrogenase: Fdh.
  cis-3-Chloroallyl aldehyde <=> cis-3-Chloroacrylic acid. cis-3-Chloroallyl aldehyde + H2O <=> cis-3-Chloroacrylic acid + 2 H+ (R05238, EC 1.2.1.3). Catalysed by aldehyde dehydrogenase (NAD+): 134528358, 134531871, 134533044, Aldh.
  Phenylacetaldehyde <=> Phenylacetic acid. Phenylacetaldehyde + NAD+ + H2O <=> Phenylacetic acid + NADH + H+ (R02536, EC 1.2.1.5). Catalysed by aldehyde dehydrogenase (NAD(P)+): Aldh-III.
  Phenylacetaldehyde <=> Phenylacetic acid. Phenylacetaldehyde + NADP+ + H2O <=> Phenylacetic acid + NADPH + H+ (R02537, EC 1.2.1.5). Catalysed by aldehyde dehydrogenase (NAD(P)+): Aldh-III.
  1-Hydroxymethylnaphthalene <=> 1-Naphthaldehyde. 1-Hydroxymethylnaphthalene + NAD+ <=> 1-Naphthaldehyde + NADH + H+ (R06917, EC 1.1.1.1). Catalysed by S-(hydroxymethyl)glutathione dehydrogenase / alcohol dehydrogenase: Fdh.
  (2-Naphthyl)methanol <=> 2-Naphthaldehyde. (2-Naphthyl)methanol + NAD+ <=> 2-Naphthaldehyde + NADH + H+ (R06927, EC 1.1.1.1). Catalysed by S-(hydroxymethyl)glutathione dehydrogenase / alcohol dehydrogenase: Fdh.
  L-Fuconate <=> 2-Dehydro-3-deoxy-L-fuconate. L-Fuconate <=> 2-Dehydro-3-deoxy-L-fuconate + H2O (R03688, EC 4.2.1.68). Catalysed by L-fuconate dehydratase: 134533334.
  1D-chiro-Inositol <=> 1-Keto-D-chiro-inositol. 1D-chiro-Inositol + NAD+ <=> 1-Keto-D-chiro-inositol + NADH + H+ (R09951, EC 1.1.1.369). Catalysed by myo-inositol 2-dehydrogenase / D-chiro-inositol 1-dehydrogenase: 134531905, 134531907.

## Other genes on the map
  Amacr (134538724): alpha-methylacyl-CoA racemase isoform X1 [K01796; EC 5.1.99.4]
  134530415: fucose mutarotase-like [K02431; EC 5.1.3.29]

The pathway described above: Microbial metabolism in diverse environments - Bacillus rossius redtenbacheri
KEGG pathway bror01120
Class: Pathway map

## Modules complete in this genome
  Pentose phosphate pathway (Pentose phosphate cycle) (M00004)
  Pentose phosphate pathway, oxidative phase, glucose-6P => ribulose-5P (M00006)
  Pentose phosphate pathway, non-oxidative phase, fructose-6P => ribose-5P (M00007)
